Cardiolipin Biosynthesis CL(11:0/i-16:0/i-21:0/i-24:0) (SMP0262780)

Organism: Mus musculus
Category: Metabolite Pathway / Metabolic

Summary
Cardiolipin (CL) is an important component of the inner mitochondrial membrane where it constitutes about 20% of the total lipid composition. It is essential for the optimal function of numerous enzymes that are involved in mitochondrial energy metabolism (Wikipedia). Cardiolipin biosynthesis occurs mainly in the mitochondria, but there also exists an alternative synthesis route for CDP-diacylglycerol that takes place in the endoplasmic reticulum. This second route may supplement this pathway. All membrane-localized enzymes are coloured dark green in the image. First, dihydroxyacetone phosphate (or glycerone phosphate) from glycolysis is used by the cytosolic enzyme glycerol-3-phosphate dehydrogenase [NAD(+)] to synthesize sn-glycerol 3-phosphate. Second, the mitochondrial outer membrane enzyme glycerol-3-phosphate acyltransferase esterifies an acyl-group to the sn-1 position of sn-glycerol 3-phosphate to form 1-acyl-sn-glycerol 3-phosphate (lysophosphatidic acid or LPA). Third, the enzyme 1-acyl-sn-glycerol-3-phosphate acyltransferase converts LPA into phosphatidic acid (PA or 1,2-diacyl-sn-glycerol 3-phosphate) by esterifying an acyl-group to the sn-2 position of the glycerol backbone. PA is then transferred to the inner mitochondrial membrane to continue cardiolipin synthesis. Fourth, magnesium-dependent phosphatidate cytidylyltransferase catalyzes the conversion of PA into CDP-diacylglycerol. Fifth, CDP-diacylglycerol--glycerol-3-phosphate 3-phosphatidyltransferase synthesizes phosphatidylglycerophosphate (PGP). Sixth, phosphatidylglycerophosphatase and protein-tyrosine phosphatase dephosphorylates PGP to form phosphatidylglycerol (PG). Last, cardiolipin synthase catalyzes the synthesis of cardiolipin by transferring a phosphatidyl group from a second CDP-diacylglycerol to PG. It requires a divalent metal cation cofactor.

References
PMID 3027100, PMID 3755721, PMID 3015943, PMID 1721057, PMID 16682971, PMID 16141072